Glycerolipid metabolism in Listeria fleischmannii 1991
Subsystem of 1430899.3 (emmamglass/ProbioticsAndWomensHealth), a genome-scale metabolic model of Listeria fleischmannii 1991. It holds 9 reactions and 18 genes.
The model file names no subsystems; reactions are grouped by the subsystem or pathway that their identifiers have in BiGG, VMH, KEGG or MetaCyc, so a group may be only a fragment of its pathway.
Gene identifiers with a prefix, such as coh:EAV92_22245, appear to be sequence matches in KEGG and can belong to other species.

- Phosphatidylglycerol + Diglucosyl-diacylglycerol <=> Glycerophosphoglycoglycerolipid + 1,2-Diacyl-sn-glycerol in the cytosol. Phosphatidylglycerol:Membrane-Derived-Oligosaccharide-D-Glucose Glycerophosphotransferase (EC 2.7.8.20), encoded by coh:EAV92_22245 or orn:DV701_17895 or cdj:BFC22_09805 or lmh:LMHCC_1695.
- UDP-glucose + 1,2-Diacyl-sn-glycerol <=> Glcbeta1->3acyl2Gro + UDP in the cytosol. UDPglucose:1,2-diacylglycerol 3-D-glucosyltransferase (EC 2.4.1.157, 2.4.1.336), encoded by stri:C7M71_001420 or pdo:PSDT_1127 or thn:NK55_05945.
- ATP + 1,2-Diacyl-sn-glycerol <=> 1,2-diacyl-sn-glycerol 3-phosphate + ADP + H+ in the cytosol. ATP:1,2-diacylglycerol 3-phosphotransferase (EC 2.7.1.107), encoded by pbut:DTO10_12865 or apak:AP3564_00860 or lwi:UE46_11375.
- Triglyceride + CoA <=> Acyl-CoA + 1,2-Diacyl-sn-glycerol in the cytosol. Acyl-Coa:1,2-Diacyl-Sn-Glycerol O-Acyltransferase (EC 2.3.1.20), encoded by scb:SCAB_78951.
- Glyceride + H2O <=> Carboxylic acid + H+ + Glycerol in the cytosol. Monoacylglycerol Acylhydrolase (EC 3.1.1.23, 3.1.1.79), encoded by eri:EEI45_00110 or gob:Gobs_2367 or thb:N186_08475.
- ATP + Glycerol <=> ADP + H+ + Glycerol-3-phosphate in the cytosol. ATP:glycerol 3-phosphotransferase (EC 2.7.1.30), encoded by lmo:lmo1538.
- Glycerol-3-phosphate + H2O => Glycerol + Phosphate in the cytosol. Sn-Glycerol-3-Phosphate Phosphohydrolase (EC 3.1.3.21), encoded by apak:AP3564_14910.
- NAD + Glycerol <=> Glycerone + NADH + H+ in the cytosol. Glycerol:Nad+ 2-Oxidoreductase (EC 1.1.1.6), encoded by cbut:ATN24_08780.
- D-Glyceraldehyde + H2O + NAD => NADH + 2 H+ + Glycerate in the cytosol. D-Glyceraldehyde:Nad+ Oxidoreductase (EC 1.2.1.3), encoded by meku:HUW50_05340.

Genes: coh:EAV92_22245, orn:DV701_17895, cdj:BFC22_09805, lmh:LMHCC_1695, stri:C7M71_001420, pdo:PSDT_1127, thn:NK55_05945, eri:EEI45_00110, gob:Gobs_2367, thb:N186_08475, pbut:DTO10_12865, apak:AP3564_00860, lwi:UE46_11375, apak:AP3564_14910, lmo:lmo1538, scb:SCAB_78951, cbut:ATN24_08780, meku:HUW50_05340